NAD metabolism in Actinomyces massiliensis 4401292
Subsystem of AGORA2 Actinomyces massiliensis 4401292, a genome-scale metabolic model of Actinomyces massiliensis 4401292, version 2.01. It holds 13 reactions and 8 genes.

- ATP + NAD+ → ADP + H+ + NADP+ in the cytosol. NAD Kinase (EC 2.7.1.23), encoded by W5W_RS0108465.
- dTTP + NAD+ → dTDP + H+ + NADP+ in the cytosol. NAD kinase (dTTP) (EC 2.7.1.23), encoded by W5W_RS0108465.
- ATP + H+ + NMN → NAD+ + Diphosphate in the cytosol. nicotinamide-nucleotide adenylyltransferase (EC 2.7.7.1, 2.7.7.18), encoded by W5W_RS0110540.
- ADP + H+ + NMN → ATP + N-Ribosylnicotinamide in the cytosol. NMN phosphatase (EC 3.1.3.2), encoded by W5W_RS0110540.
- phosphate + N-Ribosylnicotinamide ⇌ H+ + Nicotinamide + alpha-D-Ribose 1-phosphate in the cytosol. Purine-Nucleoside Phosphorylase (EC 2.4.2.-, 2.4.2.1), encoded by W5W_RS0101320.
- H2O + Nicotinamide → Nicotinate + Ammonium in the cytosol. nicotinamidase (EC 3.5.1.19), encoded by W5W_RS0111690.
- H+ + Nicotinate + 5-Phospho-alpha-D-ribose 1-diphosphate → Nicotinate D-ribonucleotide + Diphosphate in the cytosol. NAPRTase (EC 2.4.2.11), encoded by W5W_RS0111475.
- ATP + H+ + Nicotinate D-ribonucleotide → Deamino-NAD+ + Diphosphate in the cytosol. Nicotinate-Nucleotide Adenylyltransferase (EC 2.7.7.1, 2.7.7.18), encoded by W5W_RS0110965.
- ATP + Deamino-NAD+ + Ammonium → AMP + H+ + NAD+ + Diphosphate in the cytosol. NAD synthase (nh3) (EC 6.3.1.5, 6.3.5.1), encoded by W5W_RS0103805.
- ATP + Deamino-NAD+ + L-glutamine + H2O → AMP + L-glutamate + H+ + NAD+ + Diphosphate in the cytosol. NAD Synthase (Glutamine-Hydrolysing) (EC 6.3.5.1), encoded by W5W_RS0103805.
- 5,6-Dimethylbenzimidazole + Nicotinate D-ribonucleotide → N1-(5-Phospho-alpha-D-ribosyl)-5,6-dimethylbenzimidazole + H+ + Nicotinate in the cytosol. Nicotinate-nucleotide dimethylbenzimidazole phosphoribosyltransferase (EC 2.4.2.21), no gene assigned.
- H+ + Nicotinate + alpha-D-Ribose 1-phosphate ⇌ Nicotinate D-ribonucleoside + phosphate in the cytosol. nucleotide phosphatase (EC 2.4.2.1), encoded by W5W_RS0101320.
- H2O + Nicotinate D-ribonucleotide → Nicotinate D-ribonucleoside + phosphate in the cytosol. Nicotinate D-Ribonucleotide Phosphohydrolase (EC 3.1.3.-, 3.1.3.5), encoded by W5W_RS14605.